phenylpropanoid biosynthesis in Ectocarpus
Subsystem of 16bestgem Ectocarpus sp7, a genome-scale metabolic model of Ectocarpus. It holds 4 reactions and 2 genes.

reaction | equation | compartment | EC | gene rule | PMID
4-Coumarate:CoA ligase (AMP-forming) | 4-coumarate + CoA + ATP → (E)-4-coumaroyl-CoA + AMP + diphosphate | cytosol | - | Ec_07_004870_1 | -
4-Coumaryl alcohol:NADP+ oxidoreductase | 4-coumaraldehyde + NADPH + H+ → NADP+ + 4-coumaryl alcohol | cytosol | - | Ec_19_003080_1 | -
Sinapyl alcohol:NADP+ oxidoreductase | sinapaldehyde + NADPH + H+ → sinapyl alcohol + NADP+ | cytosol | - | Ec_19_003080_1 | -
coniferyl alcohol:NADP+ oxidoreductase | coniferyl alcohol + NADP+ ⇌ coniferaldehyde + NADPH + H+ | cytosol | - | Ec_19_003080_1 | -

Genes: Ec_07_004870_1, Ec_19_003080_1